Path2Models BMID000000142703: Ascorbate and aldarate metabolism
Organism: Psychroflexus torquis (strain ATCC 700755 / ACAM 623)
4 reactions and 5 genes.
The model assigns no subsystems; reactions are grouped by the KEGG pathway of their KEGG reaction, so a group may be only a fragment of its pathway. Arrows are two-way because the pipeline did not curate directions.

1. 2,5-dioxopentanoate:NADP+ 5-oxidoreductase, EC 1.2.1.-, 1.2.1.26, 1.2.1.3
   H2O + NADP(+) + 2,5-dioxopentanoate <=> 2 H(+) + 2-oxoglutarate + NADPH  (intracellular)
   Genes: P700755_001767

2. L-Gulono-1,4-lactone lactonohydrolase, EC 3.1.1.17, 3.1.1.25
   H2O + L-gulono-1,4-lactone <=> H(+) + L-gulonate  (intracellular)
   Genes: P700755_000276

3. UDP-glucose:NAD+ 6-oxidoreductase, EC 1.1.1.22
   H2O + UDP-D-glucose(2-) + 2 NAD(+) <=> 3 H(+) + 2 NADH(2-) + UDP-alpha-D-glucuronate(3-)  (intracellular)
   Genes: P700755_001652 or P700755_001656 or P700755_002090

4. D-Glucuronolactone:NAD+ oxidoreductase, EC 1.2.1.3
   3 H(+) + NADH(2-) + D-glucarate <=> D-glucurono-6,3-lactone + 2 H2O + NAD(+)  (intracellular)
   Genes: P700755_001767

Genes: P700755_001652, P700755_001656, P700755_002090, P700755_001767, P700755_000276